One subsystem of FNEB6-bin-1 (celawson87/reverseEcology), a genome-scale metabolic model of an organism or community that the file does not name: 16 reactions and 15 genes.
The model file names no subsystems; reactions are grouped by the subsystem or pathway that their identifiers have in BiGG, VMH, KEGG or MetaCyc, so a group may be only a fragment of its pathway.

1. L arogenate NADP oxidoreductase, EC 1.3.1.78, 1.3.1.79
   NADP + Pretyrosine → NADPH + CO2 + L-Tyrosine  (cytosol)
   Genes: FNEB6-bin-1_CDS_2811

2. Shikimate NADP 3 oxidoreductase, EC 1.1.1.25, 1.1.1.282
   NADP + Shikimate ⇌ NADPH + H+ + 3-Dehydroshikimate  (cytosol)
   Genes: FNEB6-bin-1_CDS_2871

3. Phosphoenolpyruvate 3 phosphoshikimate 5 O 1 carboxyvinyl transferase, EC 2.5.1.19
   Phosphoenolpyruvate + 3-phosphoshikimate ⇌ Phosphate + 5-O--1-Carboxyvinyl-3-phosphoshikimate  (cytosol)
   Genes: FNEB6-bin-1_CDS_2149

4. 5 O 1 Carboxyvinyl 3 phosphoshikimate phosphate lyase chorismate forming, EC 4.2.3.5
   5-O--1-Carboxyvinyl-3-phosphoshikimate → Phosphate + Chorismate  (cytosol)
   Genes: FNEB6-bin-1_CDS_2870

5. Chorismate pyruvate-lyase (amino-accepting), EC 4.1.3.27
   L-Glutamine + Chorismate → Pyruvate + L-Glutamate + H+ + Anthranilate  (cytosol)
   Genes: FNEB6-bin-1_CDS_2040 and FNEB6-bin-1_CDS_2604

6. N 5 Phospho D ribosylanthranilate pyrophosphate phosphoribosyl transferase, EC 2.4.2.18
   Anthranilate + PRPP → PPi + H+ + N-5-phosphoribosyl-anthranilate  (cytosol)
   Genes: FNEB6-bin-1_CDS_2914

7. Chorismate pyruvatemutase, EC 5.4.99.5
   Chorismate → Prephenate  (cytosol)
   Genes: FNEB6-bin-1_CDS_2810

8. prephenate hydro lyase decarboxylating phenylpyruvate forming, EC 4.2.1.51, 4.2.1.91
   H+ + Prephenate → H2O + CO2 + Phenylpyruvate  (cytosol)
   Genes: FNEB6-bin-1_CDS_2043

9. chorismate pyruvate lyase amino accepting anthranilate forming, EC 4.1.3.27
   NH3 + Chorismate → H2O + Pyruvate + H+ + Anthranilate  (cytosol)
   Genes: FNEB6-bin-1_CDS_2604 and FNEB6-bin-1_CDS_2040

10. Phosphoenolpyruvate D erythrose 4 phosphate C 1 carboxyvinyltransferase phosphate hydrolysing 2 carboxy 2 oxoethyl forming, EC 2.5.1.54, 4.1.2.15
   H2O + Phosphoenolpyruvate + D-Erythrose4-phosphate → Phosphate + DAHP  (cytosol)
   Genes: FNEB6-bin-1_CDS_2664

11. 2 Dehydro 3 deoxy D arabino heptonate 7 phosphate phosphate lyase cyclyzing, EC 4.2.3.4
   DAHP → Phosphate + 5-Dehydroquinate  (cytosol)
   Genes: FNEB6-bin-1_CDS_2868

12. 3-Dehydroquinate hydro-lyase, EC 4.2.1.10
   5-Dehydroquinate → H2O + 3-Dehydroshikimate  (cytosol)
   Genes: FNEB6-bin-1_CDS_2867

13. 1 2 Carboxyphenylamino 1 deoxy D ribulose 5 phosphate carboxy lyasecyclizing, EC 4.1.1.48
   H+ + 1-(2-carboxyphenylamino)-1-deoxyribulose 5-phosphate → H2O + CO2 + Indoleglycerol phosphate  (cytosol)
   Genes: FNEB6-bin-1_CDS_2602

14. 1S 2R 1 C indol 3 ylglycerol 3 phosphate D glyceraldehyde 3 phosphate lyase, EC 4.1.2.8, 4.2.1.20
   Indoleglycerol phosphate ⇌ Glyceraldehyde3-phosphate + indol  (cytosol)
   Genes: FNEB6-bin-1_CDS_2600 and FNEB6-bin-1_CDS_2601

15. L serine hydro lyase adding indole L tryptophan forming, EC 4.2.1.122, 4.2.1.20
   L-Serine + indol → H2O + L-Tryptophan  (cytosol)
   Genes: FNEB6-bin-1_CDS_2601 and FNEB6-bin-1_CDS_2600

16. L-arogenate:NAD+ oxidoreductase, EC 1.3.1.43, 1.3.1.79
   NAD + Pretyrosine → NADH + CO2 + L-Tyrosine  (cytosol)
   Genes: FNEB6-bin-1_CDS_2811

Genes: FNEB6-bin-1_CDS_2600, FNEB6-bin-1_CDS_2601, FNEB6-bin-1_CDS_2811, FNEB6-bin-1_CDS_2868, FNEB6-bin-1_CDS_2040, FNEB6-bin-1_CDS_2604, FNEB6-bin-1_CDS_2810, FNEB6-bin-1_CDS_2871, FNEB6-bin-1_CDS_2043, FNEB6-bin-1_CDS_2870, FNEB6-bin-1_CDS_2914, FNEB6-bin-1_CDS_2149, FNEB6-bin-1_CDS_2867, FNEB6-bin-1_CDS_2664, FNEB6-bin-1_CDS_2602

Subsystem: Phenylalanine, tyrosine and tryptophan biosynthesis